One subsystem of AGORA2 Escherichia coli B093, a genome-scale metabolic model of Escherichia coli B093, version 2.01: 14 reactions and 28 genes.

- L-alanine <=> D-alanine in the cytosol. Alanine Racemase (EC 5.1.1.1), encoded by 550674.3.1864.peg or 550674.3.4320.peg.
- 2 D-alanine + ATP => ADP + D-Alanyl-D-alanine + H+ + phosphate in the cytosol. D-alanine--D-alanine ligase (EC 6.3.2.4), no gene assigned.
- D-alanine + FAD + H2O => FADH2 + Ammonium + Pyruvate in the cytosol. D-Amino acid dehydrogenase (EC 1.4.99.1), encoded by WP_001266908.1 or ESNG_RS03360.
- N-acetyl-L-aspartate(2-) + H2O => Acetate + L-aspartate in the cytosol. N-Acetyl-L-Aspartate Amidohydrolase (EC 3.5.1.15), encoded by ESNG_RS15905.
- L-aspartate + ATP + L-citrulline => AMP + N(omega)-(L-Arginino)succinate + H+ + Diphosphate in the cytosol. Argininosuccinate Synthase (EC 6.3.4.5), encoded by 550674.3.105_23.peg.
- N(omega)-(L-Arginino)succinate <=> L-arginine + Fumarate in the cytosol. Argininosuccinate Lyase (EC 4.3.2.1), encoded by 550674.3.1334_25.peg or 550674.3.2151_26.peg or 550674.3.4408_26.peg.
- L-aspartate + ATP + L-glutamine + H2O => AMP + L-asparagine + L-glutamate + H+ + Diphosphate in the cytosol. Asparagine Synthase (Glutamine-Hydrolysing) (EC 6.3.5.4), encoded by 550674.3.563_11.peg.
- L-aspartate + ATP + Ammonium <=> ADP + L-asparagine + H+ + phosphate in the cytosol. L Aspartate ammonia ligase ADP forming, encoded by ESNG_RS22440.
- L-asparagine + H+ + Hydroxylamine <=> L-Aspartylhydroxamate + Ammonium in the cytosol. L-Asparagine:hydroxylamine gamma-aspartyltransferase, encoded by WP_000785832.1.
- L-asparagine + H2O => L-aspartate + Ammonium in the cytosol. L-Asparagine Amidohydrolase / Cyanoamino Acid Metabolism / Nitrogen Metabolism Ec:3.5.1.1 Ec:3.5.1.38, encoded by 550674.3.1041_15.peg or 550674.3.1662_16.peg or 550674.3.2157_15.peg or 550674.3.2158_15.peg or 550674.3.361_15.peg.
- L-aspartate + ATP + Ammonium => AMP + L-asparagine + H+ + Diphosphate in the cytosol. asparagine synthetase (EC 6.3.1.1), encoded by 550674.3.3890.peg.
- L-aspartate => Fumarate + Ammonium in the cytosol. L-aspartase (EC 4.3.1.1), encoded by ESNG_RS13535 or ESNG_RS14495 or WP_000086506.1 or WP_000069437.1.
- 2-Oxoglutarate + L-aspartate <=> L-glutamate + Oxaloacetate in the cytosol. Aspartate Transaminase (EC 2.6.1.1), encoded by 550674.3.1172.peg or 550674.3.1532.peg or 550674.3.4643.peg or 550674.3.751.peg.
- threo-3-Hydroxy-L-aspartate <=> Ammonium + Oxaloacetate in the cytosol. threo-3-hydroxy-L-aspartate ammonia-lyase, encoded by WP_000695043.1 or ESNG_RS20815.

Subsystem: Alanine and aspartate metabolism